# Cardiolipin Biosynthesis CL(12:0/18:1(11Z)/18:1(9Z)/24:1(9Z)) (SMP0007120, PW007978)

Organism: Saccharomyces cerevisiae
Category: Metabolic

## Description
The biosynthesis of cardiolipin (CL) begins in the endoplasmic reticulum. Glycerone phosphate interacts with an NADPH resulting in the release of NADP and glycerol 3-phosphate. Glycerol 3-phosphate reacts with glycerol-3-phosphate O-acyltransferase resulting in the release of 1-acyl-sn-glycerol 3-phosphate (lysophosphatidic acid or LysoPA). The resulting compound reacts with an acyl-CoA via lysophosphatidate acyltransferase, resulting in the release of a phosphatidic acid (PA or 1,2-diacyl-sn-glycerol 3-phosphate). Phosphatidic acid is transported to the mitochondrial outer membrane. Once in, it gets transported into the mitochondrial inner membrane. The phosphatidic acid reacts with cytidine triphosphate through a phosphatidate cytidyltransferase resulting in the release of a CDP-diacylglycerol (CDP-DG). The resulting compound reacts with a glycerol 3-phosphate through a CDP-diacylglycerol-glycerol-3-phosphate 3-phosphatidyltransferase resulting in the release of cytidine monophosphate and phosphatidylglycerophosphate (PGP). PGP reacts with phosphatidylglycerophosphatase GEP4 resulting in the release of phosphatidylglycerol (PG). PG reacts with a CDP-DG through a cardiolipin synthase resulting in the release of CL and cytidine monophosphate. Cardiolipin remodelling begins with the removal of an acyl chain to form 1-monolysocardiolipin (1-MLCL) via the lipase Cld1p. This is followed by the enzyme Taz1p transferring an acyl chain from a phospholipid (e.g. phosphatidylcholine) to reform cardiolipin.

## Reactions
1. Hydrogen Ion + Glycerone phosphate + NADPH => NADP + Glycerol 3-phosphate
2. (2E)-Hexadecenoyl-CoA + Glycerol 3-phosphate => Coenzyme A + 1-palmitoylglycerol 3-phosphate; catalyst: Glycerol-3-phosphate O-acyltransferase (GPT2, SCT1)
3. Palmityl-CoA + 1-palmitoylglycerol 3-phosphate => Coenzyme A + PA(12:0/18:1(11Z)); catalyst: oleoyl-CoA: lysophosphatidate acyltransferase (LOA1, ALE1, TGL4, SLC1, TGL5)
4. Transport: PA(12:0/18:1(11Z)) [Mitochondrial Outer Membrane] => PA(12:0/18:1(11Z)) [Inner Membrane]; transporter: Ups1/Mdm35p heterodimer (UPS1, MDM35)
5. Transport: PA(12:0/18:1(11Z)) [Endoplasmic Reticulum] => PA(12:0/18:1(11Z)) [Mitochondrial Outer Membrane]; transporter: ERMES COMPLEX (MMM1, MDM12, MDM10, MDM34)
6. PA(12:0/18:1(11Z)) + Cytidine triphosphate + Hydrogen Ion => CDP-DG(12:0/18:1(11Z)) + Pyrophosphate; catalyst: Phosphatidate cytidylyltransferase (CDS1, TAM41); EC 2.7.7.41
7. CDP-DG(12:0/18:1(11Z)) + Glycerol 3-phosphate => Cytidine monophosphate + Hydrogen Ion + PGP(12:0/18:1(11Z)); catalyst: CDP-diacylglycerol--glycerol-3-phosphate 3-phosphatidyltransferase (PGS1); EC 2.7.8.5
8. Water + PGP(12:0/18:1(11Z)) => PG(12:0/18:1(11Z)) + Phosphate; catalyst: Phosphatidylglycerophosphatase GEP4, mitochondrial (GEP4); EC 3.1.3.27
9. CDP-DG(18:1(9Z)/24:1(9Z)) + PG(12:0/18:1(11Z)) => Cytidine monophosphate + Hydrogen Ion + CL(12:0/18:1(11Z)/18:1(9Z)/24:1(9Z)); catalyst: Cardiolipin synthase (CMP-forming) (CRD1); EC 2.7.8.41
10. CL(12:0/18:1(11Z)/18:1(9Z)/24:1(9Z)) => CL(12:0/18:1(11Z)/18:1(9Z)/24:1(9Z)) (the change is not specified)
11. CL(12:0/18:1(11Z)/18:1(9Z)/24:1(9Z)) => 1-MLCL(0:0/16:0/16:0/16:0); catalyst: lipase Cldp1 (CENPK1137D_3078)
12. 1-MLCL(0:0/16:0/16:0/16:0) => 2-MLCL(16:0/16:0/16:0/0:0)
13. 2-MLCL(16:0/16:0/16:0/0:0) => 2-MLCL(16:0/16:0/16:0/0:0) (the change is not specified)
14. 2-MLCL(16:0/16:0/16:0/0:0) => CL(12:0/18:1(11Z)/18:1(9Z)/24:1(9Z)); catalyst: transacylase Taz1p (CENPK1137D_1833)

## Proteins
Glycerol-3-phosphate O-acyltransferase 2 (GPT2, P36148); Glycerol-3-phosphate O-acyltransferase 1 (SCT1, P32784); acyl-CoA:lyso-phospholipid acyltransferase (ALE1, Q08548); Probable 1-acyl-sn-glycerol-3-phosphate acyltransferase (SLC1, P33333); Lipase 4 (TGL4, P36165); Lysophosphatidic acid:oleoyl-CoA acyltransferase 1 (LOA1, Q06508); Lipase 5 (TGL5, Q12043); CDP-diacylglycerol--glycerol-3-phosphate 3-phosphatidyltransferase (PGS1, P25578); Phosphatidate cytidylyltransferase, mitochondrial (TAM41, P53230); Phosphatidylglycerophosphatase GEP4, mitochondrial (GEP4, P38812); Protein UPS1, mitochondrial (UPS1, Q05776); Mitochondrial distribution and morphology protein 34 (MDM34, P53083); Phosphatidate cytidylyltransferase (CDS1, P38221); Mitochondrial distribution and morphology protein 35 (MDM35, O60200); Maintenance of mitochondrial morphology protein 1 (MMM1, P41800); Mitochondrial distribution and morphology protein 10 (MDM10, P18409); Mitochondrial distribution and morphology protein 12 (MDM12, Q92328); Cardiolipin synthase (CMP-forming) (CRD1, Q07560); lipase Cldp1 (CENPK1137D_3078, N1P9W4); transacylase Taz1p (CENPK1137D_1833, N1NWI7)

## Metabolites
(2E)-Hexadecenoyl-CoA; 1-MLCL(0:0/16:0/16:0/16:0); 1-palmitoylglycerol 3-phosphate; 2-MLCL(16:0/16:0/16:0/0:0); CDP-DG(12:0/18:1(11Z)); CDP-DG(18:1(9Z)/24:1(9Z)); CL(12:0/18:1(11Z)/18:1(9Z)/24:1(9Z)); Coenzyme A; Cytidine monophosphate; Cytidine triphosphate; Glycerol 3-phosphate; Glycerone phosphate; Hydrogen Ion; NADP; NADPH; PA(12:0/18:1(11Z)); PG(12:0/18:1(11Z)); PGP(12:0/18:1(11Z)); Palmityl-CoA; Phosphate; Pyrophosphate; Water